AGORA2 Escherichia coli MP021017 3: Flavonoid, isoflavonoid, and polyphenol metabolism
Organism: Escherichia coli MP021017 3
23 reactions and 21 genes.

1. S-Adenosyl-L-methionine:zymosterol C-methyltransferase
   S-Adenosyl-L-methionine + zymosterol ⇌ S-Adenosyl-L-homocysteine + Fecosterol + proton  (cytosol)
   Genes: ECMP0210173_RS17135 or WP_001410996.1

2. S-Adenosyl-L-methionine: Cycloartenol Methyltransferase
   S-Adenosyl-L-methionine + Cycloartenol ⇌ 24-Methylenecycloartanol + S-Adenosyl-L-homocysteine + proton  (cytosol)
   Genes: ECMP0210173_RS17135 or WP_001410996.1

3. S-Adenosyl-L-methionine:cytochrome-c-L-lysine N6-methyltransferase
   Protein N6,N6-dimethyl-L-lysine + S-Adenosyl-L-methionine ⇌ Protein N6,N6,N6-trimethyl-L-lysine + S-Adenosyl-L-homocysteine  (cytosol)
   Genes: ECMP0210173_RS13475

4. S-Adenosyl-L-methionine:calmodulin-L-lysine N6-methyltransferase
   S-Adenosyl-L-methionine + Calmodulin L-lysine ⇌ S-Adenosyl-L-homocysteine + Calmodulin N6-methyl-L-lysine + proton  (cytosol)
   Genes: ECMP0210173_RS13475

5. S-adenosyl-L-methionine:16-methoxy-2,3-dihydro-3-hydroxytabersonine N-methyltransferase
   16-Methoxy-2,3-dihydro-3-hydroxytabersonine + S-Adenosyl-L-methionine ⇌ S-Adenosyl-L-homocysteine + Deacetoxyvindoline + proton  (cytosol)
   Genes: ECMP0210173_RS02015 or WP_001408228.1

6. S-Adenosyl-L-methionine:5,7,4-trihydroxyflavone 4-O-methyltransferase
   S-Adenosyl-L-methionine + Apigenin ⇌ Acacetin + S-Adenosyl-L-homocysteine + proton  (cytosol)
   Genes: ECMP0210173_RS10035 or WP_000098911.1

7. hydroxycinnamoyl-CoA:anthocyanidin 3,5-diglucoside 5-O-glucoside-6-O-hydroxycinnamoyltransferase
   Caffeoyl-CoA + Pelargonidin 3,5-di-beta-D-glucoside ⇌ Coenzyme A + proton + Pelargonidin 3-glucoside 5-caffeoylglucoside  (cytosol)
   Genes: ECMP0210173_RS22290

8. hydroxycinnamoyl-CoA:anthocyanidin 3,5-diglucoside 5-O-glucoside-6-O-hydroxycinnamoyltransferase
   Caffeoyl-CoA + Delphinidin 3,5-diglucoside ⇌ Coenzyme A + Delphinidin 3-glucoside 5-caffoyl-glucoside + proton  (cytosol)
   Genes: ECMP0210173_RS22290

9. hydroxycinnamoyl-CoA:anthocyanidin 3,5-diglucoside 5-O-glucoside-6-O-hydroxycinnamoyltransferase
   4-coumaroyl-CoA(4-) + Pelargonidin 3,5-di-beta-D-glucoside ⇌ Pelargonidin 3-O-beta-D-glucoside 5-O-(6-coumaroyl-beta-D-glucoside) + Coenzyme A  (cytosol)
   Genes: ECMP0210173_RS22290

10. hydroxycinnamoyl-CoA:anthocyanidin 3,5-diglucoside 5-O-glucoside-6-O-hydroxycinnamoyltransferase
   4-coumaroyl-CoA(4-) + Delphinidin 3,5-diglucoside ⇌ Delphinidin 3-O-beta-D-glucoside 5-O-(6-coumaroyl-beta-D-glucoside) + Coenzyme A  (cytosol)
   Genes: ECMP0210173_RS22290

11. hydroxycinnamoyl-CoA:anthocyanidin 3,5-diglucoside 5-O-glucoside-6-O-hydroxycinnamoyltransferase
   Caffeoyl-CoA + Cyanin ⇌ Cyanidin 3-glucoside 5-caffeoylglucoside + Coenzyme A + proton  (cytosol)
   Genes: ECMP0210173_RS22290

12. hydroxycinnamoyl-CoA:anthocyanidin 3,5-diglucoside 5-O-glucoside-6-O-hydroxycinnamoyltransferase
   4-coumaroyl-CoA(4-) + Cyanin ⇌ Cyanidin 3-O-beta-D-glucoside 5-O-(6-coumaroyl-beta-D-glucoside) + Coenzyme A  (cytosol)
   Genes: ECMP0210173_RS22290

13. Kievitone-hydrate hydro-lyase
   Kievitone hydrate ⇌ Water + Kievitone  (cytosol)
   Genes: ECMP0210173_RS07830

14. 4-Methylumbelliferyl-acetate acylhydrolase
   4-Methylumbelliferyl acetate + Water ⇌ Acetate + proton + Hymecromone  (cytosol)
   Genes: WP_000801858.1 or ECMP0210173_RS03420

15. Malonyl-CoA:anthranilate N-malonyltransferase
   anthranilate + Malonyl-CoA ⇌ Coenzyme A + N-Malonylanthranilate  (cytosol)
   Genes: ECMP0210173_RS02185 or WP_001186650.1

16. (R)-mandelate:NAD+ 2-oxidoreductase
   Nicotinamide adenine dinucleotide + (R)-Mandelate ⇌ Benzoylformate + proton + Nicotinamide adenine dinucleotide - reduced  (cytosol)
   Genes: WP_001689853.1 or WP_000799956.1 or ECMP0210173_RS20425

17. quercetin:oxygen 2,3-oxidoreductase (decyclizing)
   O2 + Quercetin ⇌ 2-Protocatechoylphloroglucinolcarboxylate + carbon monoxide  (cytosol)
   Genes: WP_000639811.1

18. (R)-(+)-Citronellal:NAD+ Oxidoreductase
   Water + Nicotinamide adenine dinucleotide + (R)-(+)-Citronellal ⇌ Citronellate + 2 proton + Nicotinamide adenine dinucleotide - reduced  (cytosol)
   Genes: ECMP0210173_RS20425 or WP_001689853.1 or WP_000799956.1

19. (S)-(-)-Citronellal:NAD+ Oxidoreductase
   Water + Nicotinamide adenine dinucleotide + (S)-3,7-Dimethyloct-6-enal ⇌ Citronellate + 2 proton + Nicotinamide adenine dinucleotide - reduced  (cytosol)
   Genes: ECMP0210173_RS20425 or WP_001689853.1 or WP_000799956.1

20. thiomorpholine-3-carboxylate:NADP+ 5,6-oxidoreductase
   Nicotinamide adenine dinucleotide phosphate + Thiomorpholine 3-carboxylate ⇌ 3,4-Dehydrothiomorpholine-3-carboxylate + proton + Nicotinamide adenine dinucleotide phosphate - reduced  (cytosol)
   Genes: WP_001028095.1 or ECMP0210173_RS05855

21. thiomorpholine-3-carboxylate:NAD+ 5,6-oxidoreductase
   Nicotinamide adenine dinucleotide + Thiomorpholine 3-carboxylate ⇌ 3,4-Dehydrothiomorpholine-3-carboxylate + proton + Nicotinamide adenine dinucleotide - reduced  (cytosol)
   Genes: WP_001028095.1 or ECMP0210173_RS05855

22. violaxanthin-neoxanthin isomerase (epoxide-opening)
   Violaxanthin ⇌ Neoxanthin  (cytosol)
   Genes: ECMP0210173_RS01290 or ECMP0210173_RS04700

23. violaxanthin-neoxanthin isomerase (epoxide-opening)
   9-cis-Neoxanthin ⇌ 9-cis-Violaxanthin  (cytosol)
   Genes: ECMP0210173_RS01290 or ECMP0210173_RS04700